Peptide metabolism in Levilactobacillus brevis
Subsystem of Lactobacillus brevis subsp gravesensis ATCC 27305 (princebaban11-AxcGod/Cognibiota_Insilico), a genome-scale metabolic model of Levilactobacillus brevis. It holds 15 reactions and 2 genes.
The model file names no subsystems; reactions are grouped by the subsystem or pathway that their identifiers have in BiGG, VMH, KEGG or MetaCyc, so a group may be only a fragment of its pathway.

1. Hydrolysis of L-alanyl-L-aspartate
   L-alanyl-L-aspartate + H2O <=> L-alanine + L-aspartate  (cytosol)
   Genes: 525310.3.peg.1496 or 525310.3.peg.23

2. Hydrolysis of L-alanyl-L-glutamine
   L-alanyl-L-glutamine + H2O <=> L-alanine + L-glutamine  (cytosol)
   Genes: 525310.3.peg.1496 or 525310.3.peg.23

3. Hydrolysis of L-alanyl-L-glutamate
   L-alanyl-L-glutamate + H2O <=> L-alanine + L-glutamate  (cytosol)
   Genes: 525310.3.peg.1496 or 525310.3.peg.23

4. Hydrolysis of L-alanylglycine
   L-alanylglycine + H2O <=> L-alanine + Glycine  (cytosol)
   Genes: 525310.3.peg.1496 or 525310.3.peg.23

5. Hydrolysis of L-alanyl-L-histidine
   L-alanyl-L-histidine + H2O <=> L-alanine + L-histidine  (cytosol)
   Genes: 525310.3.peg.1496 or 525310.3.peg.23

6. Hydrolysis of L-alanyl-L-leucine
   L-alanyl-L-leucine + H2O <=> L-alanine + L-leucine  (cytosol)
   Genes: 525310.3.peg.1496 or 525310.3.peg.23

7. Hydrolysis of L-alanyl-L-threonine
   L-alanyl-L-threonine + H2O <=> L-alanine + L-threonine  (cytosol)
   Genes: 525310.3.peg.1496 or 525310.3.peg.23

8. Hydrolysis of L-methionyl-L-alanine
   H2O + L-methionyl-L-alanine <=> L-alanine + L-methionine  (cytosol)
   Genes: 525310.3.peg.1496 or 525310.3.peg.23

9. Hydrolysis of Glycyl-L-methionine
   Glycyl-L-methionine + H2O <=> Glycine + L-methionine  (cytosol)
   Genes: 525310.3.peg.1496 or 525310.3.peg.23

10. Hydrolysis of Glycyl-L-asparagine
   Glycyl-L-asparagine + H2O <=> L-asparagine + Glycine  (cytosol)
   Genes: 525310.3.peg.1496 or 525310.3.peg.23

11. Hydrolysis of Glycyl-L-aspartate
   Glycyl-L-aspartate + H2O <=> L-aspartate + Glycine  (cytosol)
   Genes: 525310.3.peg.1496 or 525310.3.peg.23

12. Hydrolysis of Glycyl-L-glutamine
   Glycyl-L-glutamine + H2O <=> L-glutamine + Glycine  (cytosol)
   Genes: 525310.3.peg.1496 or 525310.3.peg.23

13. Hydrolysis of Glycyl-L-glutamate
   Glycyl-L-glutamate + H2O <=> L-glutamate + Glycine  (cytosol)
   Genes: 525310.3.peg.1496 or 525310.3.peg.23

14. Hydrolysis of Glycyl-L-tyrosine
   Glycyl-L-tyrosine + H2O <=> Glycine + L-tyrosine  (cytosol)
   Genes: 525310.3.peg.1496 or 525310.3.peg.23

15. Gly-Cys aminopeptidase
   Gly-Cys + H2O => L-cysteine + Glycine  (cytosol)
   Genes: 525310.3.peg.1496 or 525310.3.peg.23

Genes: 525310.3.peg.1496, 525310.3.peg.23